Drug metabolism in Streptococcus pneumoniae SPN021198
Subsystem of AGORA2 Streptococcus pneumoniae SPN021198, a genome-scale metabolic model of Streptococcus pneumoniae SPN021198, version 2.01. It holds 5 reactions and 3 genes.

1. Chloramphenicol Microbiota nitroreduction
   Chloramphenicol + H+ + NADPH <-> H2O + NADP+ + Nitrosochloramphenicol  (cytosol)
   Genes: 869308.3.1395.peg

2. Clonazepam Microbiota nitroreduction
   Clonazepam + 3 H+ + 3 NADPH <-> 7-Aminoclonazepam + 2 H2O + 3 NADP+  (cytosol)
   Genes: 869308.3.1395.peg

3. Cytidine Deaminase (Gemcitabine)
   Gemcitabine + H2O + H+ -> 2,2-Difluorodeoxyuridine + Ammonium  (cytosol)
   Genes: 869308.3.1188.peg

4. B-Galactosidase (Lactulose), Extracellular
   H2O + Lactulose -> D-Fructose + D-Galactose  (extracellular space)
   Genes: 869308.3.1367_8.peg

5. Nitrazepam Microbiota nitroreduction
   3 H+ + 3 NADPH + Nitrazepam, Benzalin, Neozepam <-> 7-Amino Nitrozepam + 2 H2O + 3 NADP+  (cytosol)
   Genes: 869308.3.1395.peg

Genes: 869308.3.1395.peg, 869308.3.1188.peg, 869308.3.1367_8.peg